D-Alanine metabolism in Ralstonia mannitolilytica
Subsystem of 105219.63 (emmamglass/ProbioticsAndWomensHealth), a genome-scale metabolic model of Ralstonia mannitolilytica. It holds 3 reactions and 5 genes.
The model file names no subsystems; reactions are grouped by the subsystem or pathway that their identifiers have in BiGG, VMH, KEGG or MetaCyc, so a group may be only a fragment of its pathway.
The model names genes by KEGG entries, such as rmn:TK49_10995. These are probably homologs, not this organism's own genes.

1. ALAR, EC 5.1.1.1
   L-Alanine ⇌ D-Alanine  (cytosol)
   Genes: rmn:TK49_10995 or rrs:RoseRS_2559

2. ALAALAr, EC 6.3.2.4
   2 D-Alanine + ATP → ADP + Phosphate + H+ + Ala-Ala  (cytosol)
   Genes: rmn:TK49_06190 or emt:CPZ25_010890

3. D-Alanine Aminotransferase, EC 2.6.1.21
   2-Oxoglutarate + D-Alanine ⇌ Pyruvate + D-Glutamate  (cytosol)
   Genes: rmn:TK49_17180